1033739.3 (emmamglass/ProbioticsAndWomensHealth): Glycerophospholipid metabolism
Organism: Kurthia massiliensis
14 reactions and 20 genes.
The model file names no subsystems; reactions are grouped by the subsystem or pathway that their identifiers have in BiGG, VMH, KEGG or MetaCyc, so a group may be only a fragment of its pathway.
Gene identifiers with a prefix, such as lbl:LBL_1850, appear to be sequence matches in KEGG and can belong to other species.

- ps_BS + H+ <-> Phosphatidylethanolamine + CO2 in the cytosol. Phsophatidyl-L-serine carboxy-lyase (EC 4.1.1.65), encoded by lbl:LBL_1850 or lys:LBYS11_15270 or lwl:FHG68_12300.
- H2O + Phosphatidylethanolamine <-> H+ + Aminoethanol + 1,2-diacyl-sn-glycerol 3-phosphate in the cytosol. Phosphatidylethanolamine phosphatidohydrolase (EC 3.1.4.4), encoded by abf:AMK58_13190 or mah:MEALZ_1687 or fsi:Flexsi_0525.
- Lecithin + H2O <-> H+ + Choline + 1,2-diacyl-sn-glycerol 3-phosphate in the cytosol. Phosphatidylcholine phosphatidohydrolase (EC 3.1.4.4), encoded by abf:AMK58_13190 or mah:MEALZ_1687 or fsi:Flexsi_0525.
- CTP + 1,2-diacyl-sn-glycerol 3-phosphate <-> CDP-diacylglycerol + PPi in the cytosol. CTP:phosphatidate cytidyltransferase (EC 2.7.7.41), encoded by kur:ASO14_2114.
- Glycerol-3-phosphate + CDP-diacylglycerol <-> Phosphatidylglycerophosphate + CMP + H+ in the cytosol. CDPdiacylglycerol:sn-glycerol-3-phosphate 3-phosphatidyltransferase (EC 2.7.8.5), encoded by rst:ATY39_03315.
- H2O + Phosphatidylglycerophosphate <-> Phosphate + Phosphatidylglycerol in the cytosol. Phosphatidylglycerophosphate phosphohydrolase (EC 3.1.3.27), encoded by bpu:BPUM_2891.
- 2 Phosphatidylglycerol <-> Cardiolipin + Glycerol in the cytosol. cardiolipin synthase (EC 2.7.8.-), encoded by rst:ATY39_12655 or bmur:ABE28_023135 or xph:XppCFBP6546_13635 or siv:SSIL_0403.
- Glycerophosphoethanolamine + H2O -> Aminoethanol + H+ + Glycerol-3-phosphate in the cytosol. Glycerophosphodiester phosphodiesterase (Glycerophosphoethanolamine) (EC 3.1.4.2, 3.1.4.46), encoded by kur:ASO14_2250 or rst:ATY39_04980 or ntr:B0W44_08310.
- Glycerol-3-phosphate + Geranylgeranyl diphosphate -> sn-3-O-(Geranylgeranyl)glycerol 1-phosphate + PPi + H+ in the cytosol. Geranylgeranyl Diphosphate:Sn-Glyceryl Phosphate Geranylgeranyltransferase (EC 2.5.1.41), encoded by afu:AF_0403.
- NAD + Glycerol-3-phosphate <-> NADH + H+ + Glycerone-phosphate in the cytosol. 1.1.1.8-RXN (EC 1.1.1.94), encoded by rst:ATY39_03740.
- NADP + Glycerol-3-phosphate <-> NADPH + H+ + Glycerone-phosphate in the cytosol. Glycerol-3-Phosphate Dehydrogenase (Nad(P)+)-(Nadp) (EC 1.1.1.94), encoded by rst:ATY39_03740.
- FAD + Glycerol-3-phosphate <-> Glycerone-phosphate + FADH2 in the cytosol. RXN-6841 (EC 1.1.5.3, 1.1.99.5), encoded by rst:ATY39_03415.
- CTP + Glycerol-3-phosphate <-> CDPglycerol + PPi in the cytosol. CTP:sn-glycerol-3-phosphate cytidylyltransferase (EC 2.7.7.39), encoded by rst:ATY39_17040.
- Glycerophosphocholine + H2O -> Choline + H+ + Glycerol-3-phosphate in the cytosol. Sn-Glycero-3-Phosphocholine Glycerophosphohydrolase (EC 3.1.4.2, 3.1.4.46), encoded by kur:ASO14_2250 or rst:ATY39_04980 or ntr:B0W44_08310.

Genes: afu:AF_0403, lbl:LBL_1850, lys:LBYS11_15270, lwl:FHG68_12300, rst:ATY39_12655, bmur:ABE28_023135, xph:XppCFBP6546_13635, siv:SSIL_0403, kur:ASO14_2250, rst:ATY39_04980, ntr:B0W44_08310, abf:AMK58_13190, mah:MEALZ_1687, fsi:Flexsi_0525, rst:ATY39_03740, kur:ASO14_2114, rst:ATY39_03315, rst:ATY39_17040, rst:ATY39_03415, bpu:BPUM_2891